Path2Models BMID000000140540: Inositol phosphate metabolism
Organism: Alkalilimnicola ehrlichei (strain MLHE-1)
5 reactions and 4 genes.
The model assigns no subsystems; reactions are grouped by the KEGG pathway of their KEGG reaction, so a group may be only a fragment of its pathway. Arrows are two-way because the pipeline did not curate directions.

- glycerone phosphate <=> D-glyceraldehyde 3-phosphate in the intracellular. D-glyceraldehyde-3-phosphate aldose-ketose-isomerase (EC 5.3.1.1), encoded by Mlg_1972 or MetaCyc_GHAX_2019_MONOMER. KEGG R01015.
- H2O + 1D-myo-inositol 4-phosphate(2-) <=> myo-inositol + phosphate in the intracellular. 1D-myo-Inositol 4-phosphate phosphohydrolase (EC 3.1.3.25), encoded by Mlg_1244 or MetaCyc_GHAX_1276_MONOMER. KEGG R01186.
- H2O + 1D-myo-inositol 3-phosphate(2-) <=> myo-inositol + phosphate in the intracellular. 1D-myo-Inositol 3-phosphate phosphohydrolase (EC 3.1.3.25), encoded by Mlg_1244 or MetaCyc_GHAX_1276_MONOMER. KEGG R01187.
- H2O + 1D-myo-inositol 1-phosphate(2-) <=> myo-inositol + phosphate in the intracellular. 1D-myo-Inositol 1-phosphate phosphohydrolase (EC 3.1.3.25), encoded by Mlg_1244. KEGG R01185.
- beta-D-glucose 6-phosphate(2-) <=> 1D-myo-inositol 3-phosphate(2-) in the intracellular. 1D-myo-inositol-3-phosphate lyase (isomerizing) (EC 5.5.1.4), no gene assigned. KEGG R07324.